Path2Models BMID000000140287: Pantothenate and CoA biosynthesis
Organism: Saccharomonospora viridis (strain ATCC 15386 / DSM 43017 / JCM 3036 / NBRC 12207 / P101)
19 reactions and 37 genes.
The model assigns no subsystems; reactions are grouped by the KEGG pathway of their KEGG reaction, so a group may be only a fragment of its pathway. Arrows are two-way because the pipeline did not curate directions.

1. pyruvate:pyruvate acetaldehydetransferase (decarboxylating) (MNXR392_i), EC 2.2.1.6, 4.1.3.18
   H(+) + 2 pyruvate <-> CO(2) + 2-acetyllactate  (intracellular)
   Genes: Svir_08870 or Svir_08880 or Svir_15200 or Svir_30090 or Svir_30230 or MetaCyc_GHAV_887_MONOMER or MetaCyc_GHAV_1515_MONOMER or MetaCyc_GHAV_886_MONOMER
   KEGG R00006, R00226

2. 2,3-Dihydroxy-3-methylbutanoate:NADP+ oxidoreductase (isomerizing) (MNXR3145_i), EC 1.1.1.86
   H(+) + 2-acetyllactate + NADPH <-> NADP(+) + 2,3-dihydroxy-3-methylbutanoate  (intracellular)
   Genes: Svir_08890 or MetaCyc_GHAV_888_MONOMER
   KEGG R03051, R04439

3. 2,3-Dihydroxy-3-methylbutanoate hydro-lyase (MNXR1535_i), EC 4.2.1.9
   2,3-dihydroxy-3-methylbutanoate <-> H2O + 3-methyl-2-oxobutanoate  (intracellular)
   Genes: Svir_08490 or Svir_08850 or MetaCyc_GHAV_848_MONOMER or MetaCyc_GHAV_884_MONOMER
   KEGG R01209, R04441

4. L-Valine:2-oxoglutarate aminotransferase (MNXR32586_i), EC 2.6.1.42, 2.6.1.6
   3-methyl-2-oxobutanoate + L-glutamate <-> L-valine zwitterion + 2-oxoglutarate  (intracellular)
   Genes: Svir_10560 or Svir_28230 or MetaCyc_GHAV_1510_MONOMER or MetaCyc_GHAV_3758_MONOMER or MetaCyc_GHAV_1055_MONOMER
   KEGG R01214

5. 5,10-Methylenetetrahydrofolate:3-methyl-2-oxobutanoate hydroxymethyltransferase (MNXR3626_i), EC 2.1.2.11
   (6R)-5,10-methylenetetrahydrofolate + H2O + 3-methyl-2-oxobutanoate <-> (6S)-5,6,7,8-tetrahydrofolate + 2-dehydropantoate  (intracellular)
   Genes: Svir_07360 or MetaCyc_GHAV_736_MONOMER
   KEGG R01226

6. (R)-Pantoate:NADP+ 2-oxidoreductase (MNXR1788_i), EC 1.1.1.169
   H(+) + NADPH + 2-dehydropantoate <-> NADP(+) + (R)-pantoate  (intracellular)
   KEGG R02472

7. (R)-Pantoate:beta-alanine ligase (AMP-forming) (MNXR4088_i), EC 6.3.2.1
   H(+) + diphosphate(3-) + AMP + (R)-pantothenate <-> beta-alanine zwitterion + ATP + (R)-pantoate  (intracellular)
   Genes: Svir_35550 or MetaCyc_GHAV_3539_MONOMER
   KEGG R02473

8. L-aspartate 1-carboxy-lyase (beta-alanine-forming) (MNXR855_i), EC 4.1.1.11, 4.1.1.15
   H(+) + L-aspartate(1-) <-> CO(2) + beta-alanine zwitterion  (intracellular)
   Genes: Svir_35540
   KEGG R00489

9. Pantothenate amidohydrolase (MNXR6078_i), EC 3.5.1.22
   H2O + (R)-pantothenate <-> beta-alanine zwitterion + (R)-pantoate  (intracellular)
   Genes: Svir_35550
   KEGG R02474

10. N-[(R)-4'-Phosphopantothenoyl]-L-cysteine carboxy-lyase (MNXR4382_i), EC 4.1.1.36
   H(+) + N-[(R)-4-phosphonatopantothenoyl]-L-cysteinate <-> CO(2) + D-pantetheine 4'-phosphate  (intracellular)
   Genes: Svir_15640 or MetaCyc_GHAV_1559_MONOMER
   KEGG R03269

11. ATP:pantothenate 4'-phosphotransferase (MNXR5843_i), EC 2.7.1.33, 2.7.1.34
   H(+) + D-pantetheine 4'-phosphate + ADP <-> pantetheine + ATP  (intracellular)
   Genes: Svir_01170 or Svir_35530
   KEGG R02971

12. ATP:pantetheine-4'-phosphate adenylyltransferase (MNXR4514_i), EC 2.7.7.3
   H(+) + ATP + D-pantetheine 4'-phosphate <-> diphosphate(3-) + 3'-dephospho-CoA(2-)  (intracellular)
   Genes: Svir_09450 or MetaCyc_GHAV_944_MONOMER
   KEGG R03035

13. ATP:dephospho-CoA 3'-phosphotransferase (MNXR1772_i), EC 2.7.1.24
   H(+) + CoA + ADP <-> ATP + 3'-dephospho-CoA(2-)  (intracellular)
   Genes: Svir_25920 or MetaCyc_GHAV_2579_MONOMER
   KEGG R00130

14. Dephospho-CoA nucleotidohydrolase (MNXR1773_i), EC 3.6.1.9
   H2O + 3'-dephospho-CoA(2-) <-> 2 H(+) + AMP + D-pantetheine 4'-phosphate  (intracellular)
   Genes: Svir_09450
   KEGG R03036

15. (R)-4'-Phosphopantothenate:L-cysteine ligase (MNXR4401_i), EC 6.3.2.5
   H(+) + diphosphate(3-) + AMP + N-[(R)-4-phosphonatopantothenoyl]-L-cysteinate <-> ATP + (R)-4'-phosphopantothenate + L-cysteine zwitterion  (intracellular)
   Genes: Svir_15640
   KEGG R04230

16. (R)-4'-Phosphopantothenate:L-cysteine ligase (MNXR4400_i), EC 6.3.2.5
   (R)-4'-phosphopantothenate + L-cysteine zwitterion + CTP(3-) <-> H(+) + diphosphate(3-) + CMP + N-[(R)-4-phosphonatopantothenoyl]-L-cysteinate  (intracellular)
   Genes: Svir_15640 or MetaCyc_GHAV_1559_MONOMER or MetaCyc_GHAV_3019_MONOMER
   KEGG R04231

17. ATP:pantothenate 4'-phosphotransferase (MNXR15661_i), EC 2.7.1.33
   H(+) + N-[(R)-4-phosphonatopantothenoyl]-L-cysteinate + ADP <-> ATP + N-[(R)-pantothenoyl]-L-cysteinate  (intracellular)
   Genes: Svir_01170 or Svir_35530
   KEGG R04391

18. ATP:pantothenate 4'-phosphotransferase (MNXR4362_i), EC 2.7.1.33
   H(+) + (R)-4'-phosphopantothenate + ADP <-> ATP + (R)-pantothenate  (intracellular)
   Genes: Svir_01170 or Svir_35530 or MetaCyc_GHAV_3537_MONOMER or MetaCyc_GHAV_117_MONOMER
   KEGG R03018

19. CoA:apo-[acyl-carrier-protein] pantetheinephosphotransferase (MNXR35618_i), EC 2.7.8.-, 2.7.8.7
   CoA + apo-[acyl-carrier protein] <-> adenosine 3',5'-bisphosphate + holo-[acyl-carrier protein]  (intracellular)
   Genes: Svir_29700 or Svir_33220
   KEGG R01625